One subsystem of iGC535_HighHCO3 (cristalzucsd/Nitrosomonaseuropaea), a genome-scale metabolic model of an organism or community that the file does not name: 65 reactions and 25 genes.
The model file names no subsystems; reactions are grouped by the subsystem or pathway that their identifiers have in BiGG, VMH, KEGG or MetaCyc, so a group may be only a fragment of its pathway.

1. Adenylate kinase, EC 2.7.4.3
   AMP + ATP ⇌ 2 ADP  (cytosol)
   Genes: ALW85_RS10065

2. Adenine phosphoribosyltransferase, EC 2.4.2.7, 2.4.2.8
   Adenine + 5-Phospho-alpha-D-ribose 1-diphosphate → AMP + Diphosphate  (cytosol)
   Genes: ALW85_RS00940

3. Cytidylate kinase (CMP), EC 2.7.4.14, 2.7.4.25
   ATP + CMP ⇌ ADP + CDP  (cytosol)
   Genes: ALW85_RS10210

4. Nucleoside-diphosphate kinase (ATP:CDP), EC 2.7.4.6
   ATP + CDP ⇌ ADP + CTP  (cytosol)
   Genes: ALW85_RS00760

5. Ribonucleoside triphosphate reductase  CTP, EC 1.17.4.2
   CTP + Reduced thioredoxin → DCTP + H2O + Oxidized thioredoxin  (cytosol)
   Genes: ALW85_RS05390

6. Nucleoside-diphosphate kinase (ATP:dCDP), EC 2.7.4.6
   ATP + DCDP ⇌ ADP + DCTP  (cytosol)
   Genes: ALW85_RS00760

7. Nucleoside-triphosphatase (CTP), EC 3.6.1.15, 3.6.1.5
   CTP + H2O → CDP + H+ + Phosphate  (cytosol)
   Genes: ALW85_RS00440

8. Pyruvate kinase(4), EC 2.7.1.40
   CDP + H+ + Phosphoenolpyruvate → CTP + Pyruvate  (cytosol)
   Genes: ALW85_RS01715

9. Ribonucleoside-diphosphate reductase (CDP), EC 1.17.4.1
   CDP + Reduced thioredoxin → DCDP + H2O + Oxidized thioredoxin  (cytosol)
   Genes: ALW85_RS12620 and ALW85_RS12625

10. Cytidylate kinase (dCMP), EC 2.7.4.13, 2.7.4.14, 2.7.4.25
   ATP + DCMP ⇌ ADP + DCDP  (cytosol)
   Genes: ALW85_RS07450

11. Ribonucleoside-diphosphate reductase (CDP) (glutaredoxin)
   CDP + Glutaredoxin (reduced) → DCDP + Glutaredoxin (oxidized) + H2O  (cytosol)
   Genes: (ALW85_RS11555 and ALW85_RS12625) or (ALW85_RS09950 and ALW85_RS12625)

12. Deoxyguanylate kinase (dGMP:ATP), EC 2.7.4.12, 2.7.4.13, 2.7.4.8
   ATP + DGMP ⇌ ADP + DGDP  (cytosol)
   Genes: ALW85_RS11780

13. Nucleoside-diphosphate kinase (ATP:dGDP), EC 2.7.4.6
   ATP + DGDP ⇌ ADP + DGTP  (cytosol)
   Genes: ALW85_RS00760

14. Guanylate kinase (GMP:ATP), EC 2.7.4.8
   ATP + GMP ⇌ ADP + GDP  (cytosol)
   Genes: ALW85_RS11780

15. Nucleoside-diphosphate kinase (ATP:GDP), EC 2.7.4.6
   ATP + GDP ⇌ ADP + GTP  (cytosol)
   Genes: ALW85_RS00760

16. Nucleoside-diphosphate kinase (ATP:UDP), EC 2.7.4.6
   ATP + UDP ⇌ ADP + UTP  (cytosol)
   Genes: ALW85_RS00760

17. Nucleoside triphosphate pyrophosphorylase (utp), EC 3.6.1.8, 3.6.1.9
   H2O + UTP → H+ + Diphosphate + UMP  (cytosol)
   Genes: ALW85_RS01465

18. UMP kinase, EC 2.7.4.14, 2.7.4.22, 2.7.4.4
   ATP + UMP ⇌ ADP + UDP  (cytosol)
   Genes: ALW85_RS08930

19. 5'-nucleotidase (UMP), EC 3.1.3.5
   H2O + UMP → Phosphate + Uridine  (cytosol)
   Genes: ALW85_RS04970

20. Nicotinate-nucleotide adenylyltransferase, EC 2.7.7.1, 2.7.7.18
   ATP + H+ + Nicotinate D-ribonucleotide → Deamino-NAD+ + Diphosphate  (cytosol)
   Genes: ALW85_RS01895

21. Ribonucleoside-diphosphate reductase (UDP), EC 1.17.4.1
   Reduced thioredoxin + UDP → DUDP + H2O + Oxidized thioredoxin  (cytosol)
   Genes: ALW85_RS12620 and ALW85_RS12625

22. Uridylate kinase (dUMP), EC 2.7.4.13, 2.7.4.4, 2.7.4.9
   ATP + DUMP ⇌ ADP + DUDP  (cytosol)
   Genes: ALW85_RS11385

23. Nucleoside-diphosphate kinase (ATP:dUDP), EC 2.7.4.6
   ATP + DUDP ⇌ ADP + DUTP  (cytosol)
   Genes: ALW85_RS00760

24. DUTP diphosphatase, EC 3.6.1.-, 3.6.1.23, 3.6.1.9
   DUTP + H2O → DUMP + H+ + Diphosphate  (cytosol)
   Genes: ALW85_RS07650

25. Thymidylate synthase, EC 2.1.1.45
   DUMP + 5,10-Methylenetetrahydrofolate → 7,8-Dihydrofolate + DTMP  (cytosol)
   Genes: ALW85_RS02995

26. DTMP kinase, EC 2.7.4.12, 2.7.4.13, 2.7.4.9
   ATP + DTMP ⇌ ADP + DTDP  (cytosol)
   Genes: ALW85_RS11385

27. Nucleoside-diphosphate kinase (ATP:dTDP), EC 2.7.4.6
   ATP + DTDP ⇌ ADP + DTTP  (cytosol)
   Genes: ALW85_RS00760

28. Nucleoside triphosphate pyrophosphorylase (dttp), EC 3.6.1.19, 3.6.1.9
   DTTP + H2O → DTMP + H+ + Diphosphate  (cytosol)
   Genes: ALW85_RS01880

29. 5'-nucleotidase (dTMP), EC 3.1.3.35, 3.1.3.5, 3.1.3.89
   DTMP + H2O → Phosphate + Thymidine  (cytosol)
   Genes: ALW85_RS04970

30. RE2954
   DTDP + H+ + Phosphoenolpyruvate → DTTP + Pyruvate  (cytosol)
   Genes: ALW85_RS01715

31. 5'-nucleotidase (dUMP), EC 3.1.3.5, 3.1.3.89
   DUMP + H2O → Deoxyuridine + Phosphate  (cytosol)
   Genes: ALW85_RS04970

32. Ribonucleoside triphosphate reductase  ATP, EC 1.17.4.2
   ATP + Reduced thioredoxin → DATP + H2O + Oxidized thioredoxin  (cytosol)
   Genes: ALW85_RS05390

33. Nucleoside-diphosphate kinase (ATP:dADP), EC 2.7.4.6
   ATP + DADP ⇌ ADP + DATP  (cytosol)
   Genes: ALW85_RS00760

34. Nucleoside triphosphate pyrophosphorylase (datp), EC 3.6.1.19, 3.6.1.9
   DATP + H2O → DAMP + H+ + Diphosphate  (cytosol)
   Genes: ALW85_RS11770

35. Deoxyadenylate kinase, EC 2.7.4.11, 2.7.4.13, 2.7.4.3
   ATP + DAMP ⇌ ADP + DADP  (cytosol)
   Genes: ALW85_RS10065

36. 5'-nucleotidase (dAMP), EC 3.1.3.5, 3.1.3.89
   DAMP + H2O → Deoxyadenosine + Phosphate  (cytosol)
   Genes: ALW85_RS04970

37. Ribonucleoside triphosphate reductase  GTP, EC 1.17.4.2
   GTP + Reduced thioredoxin → DGTP + H2O + Oxidized thioredoxin  (cytosol)
   Genes: ALW85_RS05390

38. Adentylate kinase (GTP), EC 2.7.4.10, 2.7.4.4
   AMP + GTP ⇌ ADP + GDP  (cytosol)
   Genes: ALW85_RS10065

39. Adentylate kinase (ITP)
   AMP + ITP ⇌ ADP + IDP  (cytosol)
   Genes: ALW85_RS10065

40. ADPribose diphosphatase, EC 3.6.1.13
   ADPribose + H2O → AMP + 2 H+ + Alpha-D-Ribose 5-phosphate  (cytosol)
   Genes: ALW85_RS12885

41. Ap4A synthetase, EC 2.7.7
   2 ATP + H+ → P1,P4-Bis(5'-adenosyl) tetraphosphate + Diphosphate  (cytosol)
   Genes: ALW85_RS12280

42. Ap4A hydrolase, EC 3.6.1.41
   P1,P4-Bis(5'-adenosyl) tetraphosphate + H2O → 2 ADP + 2 H+  (cytosol)
   Genes: ALW85_RS03220

43. Ap5A hydrolase, EC 3.6.1.61
   P1,P5-Bis(5'-adenosyl) pentaphosphate + H2O → ADP + ATP + 2 H+  (cytosol)
   Genes: ALW85_RS03220

44. Gp4G hydrolase
   P1,P4-Bis(5'-guanosyl) tetraphosphate + H2O → 2 GDP + 2 H+  (cytosol)
   Genes: ALW85_RS03220

45. 5'-nucleotidase (dCMP), EC 3.1.3.5, 3.1.3.89
   DCMP + H2O → Deoxycytidine + Phosphate  (cytosol)
   Genes: ALW85_RS04970

46. 5'-nucleotidase (CMP), EC 3.1.3.5, 3.1.3.91
   CMP + H2O → Cytidine + Phosphate  (cytosol)
   Genes: ALW85_RS04970

47. 5'-nucleotidase (AMP), EC 3.1.3.5
   AMP + H2O → Adenosine + Phosphate  (cytosol)
   Genes: ALW85_RS04970

48. Adenosine kinase, EC 2.7.1.20, 2.7.1.74
   Adenosine + ATP → ADP + AMP + H+  (cytosol)
   Genes: ALW85_RS10065

49. 5'-nucleotidase (dGMP), EC 3.1.3.5, 3.1.3.89
   DGMP + H2O → Deoxyguanosine + Phosphate  (cytosol)
   Genes: ALW85_RS04970

50. 5'-nucleotidase (GMP), EC 3.1.3.5
   GMP + H2O → Guanosine + Phosphate  (cytosol)
   Genes: ALW85_RS04970

51. Nucleoside-triphosphatase (ITP), EC 3.6.1, 3.6.1.5
   H2O + ITP → H+ + IDP + Phosphate  (cytosol)
   Genes: ALW85_RS00440

52. Nucleoside-triphosphatase (GTP), EC 3.6.1.15, 3.6.1.5, 3.6.5.1
   GTP + H2O → GDP + H+ + Phosphate  (cytosol)
   Genes: ALW85_RS00440

53. Nucleoside triphosphate pyrophosphorylase (ditp), EC 3.6.1.-, 3.6.1.66
   DITP(4-) + H2O → DIMP C10H12N4O7P + H+ + Diphosphate  (cytosol)
   Genes: ALW85_RS01465

54. 5'-nucleotidase (dIMP)
   DIMP C10H12N4O7P + H2O → Deoxyinosine + Phosphate  (cytosol)
   Genes: ALW85_RS04970

55. Nucleoside triphosphate pyrophosphorylase (xtp), EC 3.6.1.-, 3.6.1.66
   H2O + XTP → H+ + Diphosphate + Xanthosine 5'-phosphate  (cytosol)
   Genes: ALW85_RS01465

56. 5'-nucleotidase (XMP), EC 3.1.3.5
   H2O + Xanthosine 5'-phosphate → Phosphate + Xanthosine  (cytosol)
   Genes: ALW85_RS04970

57. Nucleoside triphosphate pyrophosphorylase (itp), EC 3.6.1.-, 3.6.1.8, 3.6.1.9
   H2O + ITP → H+ + IMP + Diphosphate  (cytosol)
   Genes: ALW85_RS01465

58. 5'-nucleotidase (IMP), EC 3.1.3.5, 3.1.3.99
   H2O + IMP → Inosine + Phosphate  (cytosol)
   Genes: ALW85_RS04970

59. Pyruvate kinase(2), EC 2.7.1.40
   H+ + Phosphoenolpyruvate + UDP → Pyruvate + UTP  (cytosol)
   Genes: ALW85_RS01715

60. Pyruvate kinase(3), EC 2.7.1.40
   GDP + H+ + Phosphoenolpyruvate → GTP + Pyruvate  (cytosol)
   Genes: ALW85_RS01715

61. Ribonucleoside-diphosphate reductase (ADP), EC 1.17.4.1
   ADP + Reduced thioredoxin → DADP + H2O + Oxidized thioredoxin  (cytosol)
   Genes: ALW85_RS12620 and ALW85_RS12625

62. Ribonucleoside-diphosphate reductase (ADP) (glutaredoxin)
   ADP + Glutaredoxin (reduced) → DADP + Glutaredoxin (oxidized) + H2O  (cytosol)

63. Ribonucleoside-diphosphate reductase (GDP), EC 1.17.4.1
   GDP + Reduced thioredoxin → DGDP + H2O + Oxidized thioredoxin  (cytosol)
   Genes: ALW85_RS12620 and ALW85_RS12625

64. Ribonucleoside-diphosphate reductase (GDP) (glutaredoxin)
   GDP + Glutaredoxin (reduced) → DGDP + Glutaredoxin (oxidized) + H2O  (cytosol)
   Genes: (ALW85_RS11555 and ALW85_RS12625) or (ALW85_RS09950 and ALW85_RS12625)

65. Ribonucleoside-diphosphate reductase (UDP) (glutaredoxin)
   Glutaredoxin (reduced) + UDP → DUDP + Glutaredoxin (oxidized) + H2O  (cytosol)
   Genes: (ALW85_RS11555 and ALW85_RS12625) or (ALW85_RS09950 and ALW85_RS12625)

Genes: ALW85_RS10065, ALW85_RS00940, ALW85_RS10210, ALW85_RS07450, ALW85_RS11780, ALW85_RS11385, ALW85_RS00760, ALW85_RS01895, ALW85_RS12620, ALW85_RS12625, ALW85_RS05390, ALW85_RS02995, ALW85_RS08930, ALW85_RS12885, ALW85_RS03220, ALW85_RS12280, ALW85_RS07650, ALW85_RS04970, ALW85_RS00440, ALW85_RS01465, ALW85_RS01880, ALW85_RS01715, ALW85_RS11555, ALW85_RS09950, ALW85_RS11770

Subsystem: Nucleotide Salvage Pathway